One subsystem of AGORA2 Escherichia coli KTE215, a genome-scale metabolic model of Escherichia coli KTE215, version 2.01: 5 reactions and 8 genes.

- ATP + proton + Propionate → Propinol adenylate + Diphosphate in the cytosol. Propanoate:CoA ligase (AMP-forming) irreversible, encoded by WP_000078222.1 or A175_RS01430.
- Propinol adenylate + Coenzyme A ⇌ AMP + proton + Propanoyl-CoA in the cytosol. Propinol Adenylate:Coa Ligase (AMP-Forming) Ec:6.2.1.17 Ec:6.2.1.1, encoded by WP_000078222.1 or A175_RS01430.
- ATP + D-glycerate → 3-Phospho-D-glycerate + ADP + proton in the cytosol. ATP:(R)-Glycerate 3-Phosphotransferase Ec:2.7.1.31, encoded by (WP_001350199.1 or A175_RS19855) or (A175_RS14375 or A175_RS10255 or WP_001350223.1).
- Isocitrate + Nicotinamide adenine dinucleotide phosphate ⇌ oxalatosuccinate(3-) + proton + Nicotinamide adenine dinucleotide phosphate - reduced in the cytosol. Isocitrate:NADP+ Oxidoreductase (Decarboxylating) Ec:1.1.1.42, encoded by A175_RS16610.
- oxalatosuccinate(3-) + proton → 2-Oxoglutarate + Carbon dioxide in the cytosol. Oxalosuccinate:NADP+ Oxidoreductase (Decarboxylating) Ec:1.1.1.42, encoded by A175_RS16610.

Subsystem: Unassigned